A KEGG organism pathway
Organism: Paracoccus alcaliphilus (Prokaryotes > Bacteria > Alphaproteobacteria > Paracoccus) (part 1 of 3)
Genes are placed on KEGG's reference pathway by orthology. The organism may not use every step.

Reaction sequence 1
Step 1: Acetyl-CoA <=> Acetoacetyl-CoA. 2 Acetyl-CoA <=> CoA + Acetoacetyl-CoA (R00238, EC 2.3.1.9). Catalysed by acetyl-CoA C-acetyltransferase: JHW40_03420, JHW40_04110, JHW40_04250, JHW40_06190, JHW40_11170, JHW40_17735, JHW40_19290, JHW40_21500, JHW40_22840.
Step 2: Acetoacetyl-CoA <=> (R)-3-Hydroxybutanoyl-CoA. (R)-3-Hydroxybutanoyl-CoA + NADP+ <=> Acetoacetyl-CoA + NADPH + H+ (R01977, EC 1.1.1.36). Catalysed by acetoacetyl-CoA reductase: phbB (JHW40_06185).
Step 3: (R)-3-Hydroxybutanoyl-CoA <=> Crotonoyl-CoA. (R)-3-Hydroxybutanoyl-CoA <=> Crotonoyl-CoA + H2O (R03027, EC 4.2.1.55). Catalysed by 3-hydroxybutyryl-CoA dehydratase: JHW40_10850.
Step 4: Crotonoyl-CoA <=> (2S)-Ethylmalonyl-CoA. (2S)-Ethylmalonyl-CoA + NADP+ <=> Crotonoyl-CoA + CO2 + NADPH + H+ (R09291, EC 1.3.1.85). Catalysed by crotonyl-CoA carboxylase/reductase: ccrA (JHW40_12250).
Step 5: (2S)-Ethylmalonyl-CoA <=> (2R)-Ethylmalonyl-CoA (R09979, EC 5.1.99.1). Catalysed by methylmalonyl-CoA/ethylmalonyl-CoA epimerase: mce (JHW40_07540).
Step 6: (2R)-Ethylmalonyl-CoA <=> (2S)-Methylsuccinyl-CoA (R09292, EC 5.4.99.63). Catalysed by ethylmalonyl-CoA mutase: JHW40_09130.
Step 7: (2S)-Methylsuccinyl-CoA <=> 2-Methylfumaryl-CoA. (2S)-Methylsuccinyl-CoA + Electron-transferring flavoprotein <=> 2-Methylfumaryl-CoA + Reduced electron-transferring flavoprotein (R09293, EC 1.3.8.12). Catalysed by (2S)-methylsuccinyl-CoA dehydrogenase: JHW40_06105.
Step 8: 2-Methylfumaryl-CoA <=> L-erythro-3-Methylmalyl-CoA. L-erythro-3-Methylmalyl-CoA <=> 2-Methylfumaryl-CoA + H2O (R05076, EC 4.2.1.148). Catalysed by 2-methylfumaryl-CoA hydratase: JHW40_16585.
Step 9: L-erythro-3-Methylmalyl-CoA <=> Propanoyl-CoA + Glyoxylate. Propanoyl-CoA + Glyoxylate <=> L-erythro-3-Methylmalyl-CoA (R00934, EC 4.1.3.24). Catalysed by malyl-CoA/(S)-citramalyl-CoA lyase: JHW40_15150, JHW40_18530.
Step 10: Glyoxylate <=> L-Malyl-CoA. L-Malyl-CoA <=> Acetyl-CoA + Glyoxylate (R00473, EC 4.1.3.24). Catalysed by malyl-CoA/(S)-citramalyl-CoA lyase: JHW40_15150, JHW40_18530.
Step 11: L-Malyl-CoA <=> (S)-Malate. L-Malyl-CoA + H2O <=> (S)-Malate + CoA (R10612, EC 3.1.2.30). Catalysed by (3S)-malyl-CoA thioesterase: JHW40_16600.
Step 12: From the product of step 9: Propanoyl-CoA <=> (S)-Methylmalonyl-CoA. ATP + Propanoyl-CoA + HCO3- <=> ADP + Orthophosphate + (S)-Methylmalonyl-CoA (R01859, EC 6.4.1.3). Catalysed by propionyl-CoA carboxylase alpha subunit: JHW40_18215; propionyl-CoA carboxylase beta subunit: JHW40_18190; acetyl-CoA/propionyl-CoA/long-chain acyl-CoA carboxylase, biotin carboxylase, biotin carboxyl carrier protein: JHW40_06455.
Step 13: (S)-Methylmalonyl-CoA <=> (R)-Methylmalonyl-CoA. (R)-Methylmalonyl-CoA <=> (S)-Methylmalonyl-CoA (R02765, EC 5.1.99.1). Catalysed by methylmalonyl-CoA/ethylmalonyl-CoA epimerase: mce.
Step 14: (R)-Methylmalonyl-CoA <=> Succinyl-CoA (R00833, EC 5.4.99.2). Catalysed by methylmalonyl-CoA mutase: scpA (JHW40_18230).

Reaction sequence 2
Step 1: CO2 + D-Ribulose 1,5-bisphosphate <=> 3-Phospho-D-glycerate. D-Ribulose 1,5-bisphosphate + CO2 + H2O <=> 2 3-Phospho-D-glycerate (R00024, EC 4.1.1.39). Catalysed by ribulose-bisphosphate carboxylase large chain: JHW40_05230; ribulose-bisphosphate carboxylase small chain: JHW40_05225.
Step 2: 3-Phospho-D-glycerate <=> 3-Phospho-D-glyceroyl phosphate. ATP + 3-Phospho-D-glycerate <=> ADP + 3-Phospho-D-glyceroyl phosphate (R01512, EC 2.7.2.3). Catalysed by phosphoglycerate kinase: JHW40_13395.
Step 3: 3-Phospho-D-glyceroyl phosphate <=> D-Glyceraldehyde 3-phosphate. D-Glyceraldehyde 3-phosphate + Orthophosphate + NAD+ <=> 3-Phospho-D-glyceroyl phosphate + NADH + H+ (R01061, EC 1.2.1.12). Catalysed by glyceraldehyde 3-phosphate dehydrogenase (phosphorylating): gap (JHW40_15725).
Step 4: D-Glyceraldehyde 3-phosphate <=> Glycerone phosphate (R01015, EC 5.3.1.1). Catalysed by triosephosphate isomerase (TIM): JHW40_13430.
Step 5: D-Glyceraldehyde 3-phosphate + Glycerone phosphate <=> D-Fructose 1,6-bisphosphate. D-Fructose 1,6-bisphosphate <=> Glycerone phosphate + D-Glyceraldehyde 3-phosphate (R01068, EC 4.1.2.13). Catalysed by fructose-bisphosphate aldolase, class II: JHW40_05235; fructose-bisphosphate aldolase, class I: JHW40_13405.
Step 6: D-Fructose 1,6-bisphosphate <=> D-Fructose 6-phosphate. D-Fructose 1,6-bisphosphate + H2O <=> D-Fructose 6-phosphate + Orthophosphate (R00762, EC 3.1.3.11). Catalysed by fructose-1,6-bisphosphatase I: JHW40_05250; fructose-1,6-bisphosphatase II / sedoheptulose-1,7-bisphosphatase: glpX (JHW40_08975).
Step 7: D-Fructose 6-phosphate + D-Glyceraldehyde 3-phosphate <=> D-Erythrose 4-phosphate + D-Xylulose 5-phosphate (R01067, EC 2.2.1.1). Catalysed by transketolase: tkt (JHW40_05240), tkt (JHW40_15030).
Step 8: D-Erythrose 4-phosphate + Glycerone phosphate <=> Sedoheptulose 1,7-bisphosphate. Sedoheptulose 1,7-bisphosphate <=> Glycerone phosphate + D-Erythrose 4-phosphate (R01829, EC 4.1.2.13). Catalysed by fructose-bisphosphate aldolase, class II: JHW40_05235; fructose-bisphosphate aldolase, class I: JHW40_13405.
Step 9: From the product of step 7: D-Erythrose 4-phosphate + D-Fructose 6-phosphate <=> Sedoheptulose 7-phosphate + D-Glyceraldehyde 3-phosphate. Sedoheptulose 7-phosphate + D-Glyceraldehyde 3-phosphate <=> D-Erythrose 4-phosphate + D-Fructose 6-phosphate (R08575, EC 2.2.1.2). Catalysed by transaldolase: fsa (JHW40_06945).
Step 10: From the product of step 8: Sedoheptulose 1,7-bisphosphate <=> Sedoheptulose 7-phosphate. Sedoheptulose 1,7-bisphosphate + H2O <=> Sedoheptulose 7-phosphate + Orthophosphate (R01845, EC 3.1.3.11, 3.1.3.37). Catalysed by fructose-1,6-bisphosphatase II / sedoheptulose-1,7-bisphosphatase: glpX.
Step 11: Sedoheptulose 7-phosphate + D-Glyceraldehyde 3-phosphate <=> D-Ribose 5-phosphate + D-Xylulose 5-phosphate (R01641, EC 2.2.1.1). Catalysed by transketolase: tkt.
Step 12: D-Ribose 5-phosphate <=> D-Ribulose 5-phosphate (R01056, EC 5.3.1.6). Catalysed by ribose 5-phosphate isomerase A: rpiA (JHW40_09900); ribose 5-phosphate isomerase B: rpiB (JHW40_23420).
Step 13: From the product of step 11: D-Xylulose 5-phosphate <=> D-Ribulose 5-phosphate. D-Ribulose 5-phosphate <=> D-Xylulose 5-phosphate (R01529, EC 5.1.3.1). Catalysed by ribulose-phosphate 3-epimerase: JHW40_05215.
Step 14: D-Ribulose 5-phosphate <=> D-Ribulose 1,5-bisphosphate. ATP + D-Ribulose 5-phosphate <=> ADP + D-Ribulose 1,5-bisphosphate (R01523, EC 2.7.1.19). Catalysed by phosphoribulokinase: JHW40_05245.

Reaction sequence 3
Step 1: Benzoate <=> (1R,6S)-1,6-Dihydroxycyclohexa-2,4-diene-1-carboxylate. Benzoate + NADH + H+ + Oxygen <=> (1R,6S)-1,6-Dihydroxycyclohexa-2,4-diene-1-carboxylate + NAD+ (R05621, EC 1.14.12.10). Catalysed by benzoate/toluate 1,2-dioxygenase subunit alpha: JHW40_08085; benzoate/toluate 1,2-dioxygenase subunit beta: benB (JHW40_08090).
Step 2: (1R,6S)-1,6-Dihydroxycyclohexa-2,4-diene-1-carboxylate <=> Catechol. (1R,6S)-1,6-Dihydroxycyclohexa-2,4-diene-1-carboxylate + NAD+ <=> Catechol + NADH + CO2 + H+ (R00813, EC 1.3.1.25). Catalysed by dihydroxycyclohexadiene carboxylate dehydrogenase: JHW40_08100.
Step 3: New starting compound: Toluate <=> cis-1,2-Dihydroxy-4-methylcyclohexa-3,5-diene-1-carboxylate. Toluate + Oxygen + NADH + H+ <=> cis-1,2-Dihydroxy-4-methylcyclohexa-3,5-diene-1-carboxylate + NAD+ (R05290, EC 1.14.12.-). Catalysed by benzoate/toluate 1,2-dioxygenase subunit alpha: JHW40_08085; benzoate/toluate 1,2-dioxygenase subunit beta: benB.
Step 4: cis-1,2-Dihydroxy-4-methylcyclohexa-3,5-diene-1-carboxylate <=> 4-Methylcatechol. cis-1,2-Dihydroxy-4-methylcyclohexa-3,5-diene-1-carboxylate + NAD+ <=> 4-Methylcatechol + CO2 + NADH + H+ (R05292, EC 1.3.1.67). Catalysed by dihydroxycyclohexadiene carboxylate dehydrogenase: JHW40_08100.
Step 5: New starting compound: o-Toluate <=> 1,2-Dihydroxy-6-methylcyclohexa-3,5-dienecarboxylate. o-Toluate + Oxygen + NADH + H+ <=> 1,2-Dihydroxy-6-methylcyclohexa-3,5-dienecarboxylate + NAD+ (R05428, EC 1.14.12.-). Catalysed by benzoate/toluate 1,2-dioxygenase subunit alpha: JHW40_08085; benzoate/toluate 1,2-dioxygenase subunit beta: benB.
Step 6: 1,2-Dihydroxy-6-methylcyclohexa-3,5-dienecarboxylate <=> 2,3-Dihydroxytoluene. 1,2-Dihydroxy-6-methylcyclohexa-3,5-dienecarboxylate + NAD+ <=> 2,3-Dihydroxytoluene + NADH + CO2 + H+ (R05314, EC 1.3.1.68). Catalysed by dihydroxycyclohexadiene carboxylate dehydrogenase: JHW40_08100.
Step 7: New starting compound: m-Methylbenzoate <=> 1,6-Dihydroxy-5-methylcyclohexa-2,4-dienecarboxylate. m-Methylbenzoate + NADH + Oxygen + H+ <=> 1,6-Dihydroxy-5-methylcyclohexa-2,4-dienecarboxylate + NAD+ (R05665, EC 1.14.12.-). Catalysed by benzoate/toluate 1,2-dioxygenase subunit alpha: JHW40_08085; benzoate/toluate 1,2-dioxygenase subunit beta: benB.
Step 8: 1,6-Dihydroxy-5-methylcyclohexa-2,4-dienecarboxylate <=> 2,3-Dihydroxytoluene. 1,6-Dihydroxy-5-methylcyclohexa-2,4-dienecarboxylate + NAD+ <=> 2,3-Dihydroxytoluene + CO2 + NADH + H+ (R05309, EC 1.3.1.-). Catalysed by dihydroxycyclohexadiene carboxylate dehydrogenase: JHW40_08100.

Reaction sequence 4
Step 1: L-Aspartate <=> 4-Phospho-L-aspartate. ATP + L-Aspartate <=> ADP + 4-Phospho-L-aspartate (R00480, EC 2.7.2.4). Catalysed by aspartate kinase: JHW40_06955, JHW40_07075.
Step 2: 4-Phospho-L-aspartate <=> L-Aspartate 4-semialdehyde. L-Aspartate 4-semialdehyde + Orthophosphate + NADP+ <=> 4-Phospho-L-aspartate + NADPH + H+ (R02291, EC 1.2.1.11). Catalysed by aspartate-semialdehyde dehydrogenase: JHW40_04465.
Step 3: L-Aspartate 4-semialdehyde <=> L-2,4-Diaminobutanoate. L-Glutamate + L-Aspartate 4-semialdehyde <=> 2-Oxoglutarate + L-2,4-Diaminobutanoate (R06977, EC 2.6.1.76). Catalysed by diaminobutyrate-2-oxoglutarate transaminase: ectB (JHW40_06965); L-2,4-diaminobutyrate transaminase: JHW40_22395.
Step 4: L-2,4-Diaminobutanoate <=> N(gamma)-Acetyldiaminobutyrate. L-2,4-Diaminobutanoate + Acetyl-CoA <=> N(gamma)-Acetyldiaminobutyrate + CoA (R06978, EC 2.3.1.178). Catalysed by L-2,4-diaminobutyric acid acetyltransferase: ectA (JHW40_06970).
Step 5: N(gamma)-Acetyldiaminobutyrate <=> Ectoine. N(gamma)-Acetyldiaminobutyrate <=> H2O + Ectoine (R06979, EC 4.2.1.108). Catalysed by L-ectoine synthase: JHW40_06960.

Reaction sequence 5
Step 1: beta-D-Glucose 6-phosphate <=> D-Glucono-1,5-lactone 6-phosphate. beta-D-Glucose 6-phosphate + NADP+ <=> D-Glucono-1,5-lactone 6-phosphate + NADPH + H+ (R02736, EC 1.1.1.363, 1.1.1.49). Catalysed by glucose-6-phosphate 1-dehydrogenase: zwf (JHW40_17185).
Step 2: D-Glucono-1,5-lactone 6-phosphate <=> 6-Phospho-D-gluconate. D-Glucono-1,5-lactone 6-phosphate + H2O <=> 6-Phospho-D-gluconate (R02035, EC 3.1.1.31). Catalysed by 6-phosphogluconolactonase: pgl (JHW40_17180).
Step 3: 6-Phospho-D-gluconate <=> 2-Dehydro-3-deoxy-6-phospho-D-gluconate. 6-Phospho-D-gluconate <=> 2-Dehydro-3-deoxy-6-phospho-D-gluconate + H2O (R02036, EC 4.2.1.12). Catalysed by phosphogluconate dehydratase: JHW40_17200.
Step 4: 2-Dehydro-3-deoxy-6-phospho-D-gluconate <=> D-Glyceraldehyde 3-phosphate + Pyruvate (R05605, EC 4.1.2.14). Catalysed by 2-dehydro-3-deoxyphosphogluconate aldolase / (4S)-4-hydroxy-2-oxoglutarate aldolase: eda (JHW40_17375).

Reaction sequence 6
Step 1: Catechol <=> cis,cis-Muconate. Catechol + Oxygen <=> cis,cis-Muconate (R00817, EC 1.13.11.1). Catalysed by catechol 1,2-dioxygenase: catA (JHW40_08080).
Step 2: cis,cis-Muconate <=> (S)-5-Oxo-2,5-dihydrofuran-2-acetate (R06989, EC 5.5.1.1). Catalysed by muconate cycloisomerase: JHW40_08070.
Step 3: (S)-5-Oxo-2,5-dihydrofuran-2-acetate <=> 2-Oxo-2,3-dihydrofuran-5-acetate (R06990, EC 5.3.3.4). Catalysed by muconolactone D-isomerase: catC (JHW40_08075).
Step 4: 2-Oxo-2,3-dihydrofuran-5-acetate <=> 3-Oxoadipate. 2-Oxo-2,3-dihydrofuran-5-acetate + H2O <=> 3-Oxoadipate (R02991, EC 3.1.1.24). Catalysed by 3-oxoadipate enol-lactonase: pcaD (JHW40_08110), pcaD (JHW40_19400).

Reaction sequence 7
Step 1: Ectoine <=> N(alpha)-Acetyl-L-2,4-diaminobutyrate. Ectoine + H2O <=> N(alpha)-Acetyl-L-2,4-diaminobutyrate (R09800, EC 3.5.4.44). Catalysed by ectoine hydrolase: doeA (JHW40_22415).
Step 2: N(alpha)-Acetyl-L-2,4-diaminobutyrate <=> L-2,4-Diaminobutanoate. N(alpha)-Acetyl-L-2,4-diaminobutyrate + H2O <=> L-2,4-Diaminobutanoate + Acetate (R09801, EC 3.5.1.125). Catalysed by N2-acetyl-L-2,4-diaminobutanoate deacetylase: doeB (JHW40_22420).
Step 3: L-2,4-Diaminobutanoate <=> L-Aspartate 4-semialdehyde. Reaction R06977 (ectB, JHW40_22395), as in step 3 of reaction sequence 4.
Step 4: L-Aspartate 4-semialdehyde <=> L-Aspartate. L-Aspartate 4-semialdehyde + NAD+ + H2O <=> L-Aspartate + NADH + H+ (R09805, EC 1.2.1.-). Catalysed by aspartate-semialdehyde dehydrogenase: JHW40_22390.

Reaction sequence 8
Step 1: Nitrate <=> Nitrite. Nitrite + Acceptor + H2O <=> Nitrate + Reduced acceptor (R00798, EC 1.7.99.-). Catalysed by nitrate reductase / nitrite oxidoreductase, alpha subunit: JHW40_19765; nitrate reductase / nitrite oxidoreductase, beta subunit: narH (JHW40_19770); nitrate reductase gamma subunit: narI (JHW40_19780).
Step 2: Nitrite <=> Ammonia. Ammonia + 3 NAD+ + 2 H2O <=> Nitrite + 3 NADH + 3 H+ (R00787, EC 1.7.1.4). Catalysed by nitrite reductase [NAD(P)H] small subunit: nirD (JHW40_18615); nitrite reductase [NAD(P)H] large subunit: JHW40_18610. Alternatively: Ammonia + 3 NADP+ + 2 H2O <=> Nitrite + 3 NADPH + 3 H+ (R00789, EC 1.7.1.4). Catalysed by nitrite reductase [NAD(P)H] small subunit: nirD; nitrite reductase [NAD(P)H] large subunit: JHW40_18610.

Reaction sequence 9
Step 1: Acetyl-CoA <=> Acetyl phosphate. Acetyl-CoA + Orthophosphate <=> CoA + Acetyl phosphate (R00230, EC 2.3.1.8). Catalysed by phosphate acetyltransferase: JHW40_20160.
Step 2: Acetyl phosphate <=> Acetate. ATP + Acetate <=> ADP + Acetyl phosphate (R00315, EC 2.7.2.1). Catalysed by acetate kinase: JHW40_20155.

Reaction sequence 10
Step 1: (S)-Malate <=> Pyruvate + CO2. (S)-Malate + NADP+ <=> Pyruvate + CO2 + NADPH + H+ (R00216, EC 1.1.1.40). Catalysed by malate dehydrogenase (oxaloacetate-decarboxylating)(NADP+): JHW40_04505, JHW40_10100.
Step 2: Pyruvate <=> Phosphoenolpyruvate. ATP + Pyruvate + Orthophosphate <=> AMP + Phosphoenolpyruvate + Diphosphate (R00206, EC 2.7.9.1). Catalysed by pyruvate, orthophosphate dikinase: JHW40_13380.

Reaction sequence 11 (genes listed for only part of it)
Step 1: Acetyl-CoA <=> Malonyl-CoA. ATP + Acetyl-CoA + HCO3- <=> ADP + Orthophosphate + Malonyl-CoA (R00742, EC 6.4.1.2). Catalysed by acetyl-CoA carboxylase, biotin carboxylase subunit: accC (JHW40_10770); acetyl-CoA carboxylase carboxyl transferase subunit alpha: JHW40_06255; acetyl-CoA carboxylase carboxyl transferase subunit beta: JHW40_05095; acetyl-CoA carboxylase biotin carboxyl carrier protein: accB (JHW40_10775); acetyl-CoA/propionyl-CoA/long-chain acyl-CoA carboxylase, biotin carboxylase, biotin carboxyl carrier protein: JHW40_06455.
Step 2: Malonyl-CoA <=> 3-Oxopropanoate. Reaction R00740. No gene is listed for this step.
Step 3: 3-Oxopropanoate <=> 3-Hydroxypropanoate. Reaction R09289. No gene is listed for this step.
Step 4: 3-Hydroxypropanoate <=> 3-Hydroxypropionyl-CoA. Reaction R09286. No gene is listed for this step.
Step 5: 3-Hydroxypropionyl-CoA <=> Propenoyl-CoA. 3-Hydroxypropionyl-CoA <=> Propenoyl-CoA + H2O (R03045, EC 4.2.1.17). Catalysed by 3-hydroxyacyl-CoA dehydrogenase / enoyl-CoA hydratase / 3-hydroxybutyryl-CoA epimerase: JHW40_11165, JHW40_22835.
Step 6: Propenoyl-CoA <=> Propanoyl-CoA. Reaction R00919. No gene is listed for this step.
Step 7: Propanoyl-CoA <=> (S)-Methylmalonyl-CoA. Reaction R01859 (JHW40_18215, JHW40_18190, JHW40_06455), as in step 12 of reaction sequence 1.
Step 8: (S)-Methylmalonyl-CoA <=> (R)-Methylmalonyl-CoA. Reaction R02765 (mce), as in step 13 of reaction sequence 1.
Step 9: (R)-Methylmalonyl-CoA <=> Succinyl-CoA. Reaction R00833 (scpA), as in step 14 of reaction sequence 1.
Step 10: Succinyl-CoA <=> Succinate. Reaction R00406. No gene is listed for this step.
Step 11: Succinate <=> Fumarate. Quinone + Succinate <=> Hydroquinone + Fumarate (R02164, EC 1.3.5.1). Catalysed by succinate dehydrogenase flavoprotein subunit: JHW40_16565; succinate dehydrogenase iron-sulfur subunit: JHW40_16545; succinate dehydrogenase cytochrome b subunit: sdhC (JHW40_16575); succinate dehydrogenase membrane anchor subunit: sdhD (JHW40_16570).
Step 12: Fumarate <=> (S)-Malate. (S)-Malate <=> Fumarate + H2O (R01082, EC 4.2.1.2). Catalysed by fumarate hydratase, class II: fumC (JHW40_10815).
Step 13: (S)-Malate <=> L-Malyl-CoA. Reaction R00406. No gene is listed for this step.
Step 14: L-Malyl-CoA <=> Acetyl-CoA + Glyoxylate. Reaction R00473 (JHW40_15150, JHW40_18530), as in step 10 of reaction sequence 1.
Step 15: From the product of step 6: Propanoyl-CoA <=> L-erythro-3-Methylmalyl-CoA. Reaction R00934 (JHW40_15150, JHW40_18530), as in step 9 of reaction sequence 1.
Step 16: L-erythro-3-Methylmalyl-CoA <=> 2-Methylfumaryl-CoA. Reaction R05076 (JHW40_16585), as in step 8 of reaction sequence 1.
Step 17: 2-Methylfumaryl-CoA <=> 3-Methylfumaryl-CoA. Reaction R09283. No gene is listed for this step.
Step 18: 3-Methylfumaryl-CoA <=> (3S)-Citramalyl-CoA. Reaction R09282. No gene is listed for this step.
Step 19: (3S)-Citramalyl-CoA <=> Acetyl-CoA + Pyruvate (R00237, EC 4.1.3.25). Catalysed by malyl-CoA/(S)-citramalyl-CoA lyase: JHW40_15150, JHW40_18530.

Reaction sequence 12 (genes listed for only part of it)
Step 1: Oxaloacetate + Acetyl-CoA <=> Citrate. Citrate + CoA <=> Acetyl-CoA + H2O + Oxaloacetate (R00351, EC 2.3.3.1). Catalysed by citrate synthase: gltA (JHW40_17545).
Step 2: Citrate <=> cis-Aconitate. Citrate <=> cis-Aconitate + H2O (R01325, EC 4.2.1.3). Catalysed by aconitate hydratase: acnA (JHW40_16735).
Step 3: cis-Aconitate <=> Isocitrate. Isocitrate <=> cis-Aconitate + H2O (R01900, EC 4.2.1.3). Catalysed by aconitate hydratase: acnA.
Step 4: Isocitrate <=> Oxalosuccinate. Isocitrate + NADP+ <=> Oxalosuccinate + NADPH + H+ (R01899, EC 1.1.1.42). Catalysed by isocitrate dehydrogenase: JHW40_16965.
Step 5: Oxalosuccinate <=> 2-Oxoglutarate. Oxalosuccinate <=> 2-Oxoglutarate + CO2 (R00268, EC 1.1.1.42). Catalysed by isocitrate dehydrogenase: JHW40_16965.
Step 6: 2-Oxoglutarate <=> L-Glutamate. L-Glutamate + NADP+ + H2O <=> 2-Oxoglutarate + Ammonia + NADPH + H+ (R00248, EC 1.4.1.13, 1.4.1.3, 1.4.1.4). Catalysed by glutamate dehydrogenase (NAD(P)+): JHW40_15850; glutamate dehydrogenase (NADP+): gdhA (JHW40_12225); glutamate synthase (NADPH) large chain: gltB (JHW40_05000); glutamate synthase (NADPH) small chain: JHW40_05010.
Step 7: L-Glutamate <=> L-threo-3-Methylaspartate. Reaction R00262. No gene is listed for this step.
Step 8: L-threo-3-Methylaspartate <=> Mesaconate. Reaction R03696. No gene is listed for this step.
Step 9: Mesaconate <=> 2-Methylfumaryl-CoA. Reaction R10904. No gene is listed for this step.
Step 10: 2-Methylfumaryl-CoA <=> L-erythro-3-Methylmalyl-CoA. Reaction R05076 (JHW40_16585), as in step 8 of reaction sequence 1.
Step 11: L-erythro-3-Methylmalyl-CoA <=> Glyoxylate. Reaction R00934 (JHW40_15150, JHW40_18530), as in step 9 of reaction sequence 1.
Step 12: Glyoxylate + Acetyl-CoA <=> L-Malyl-CoA. Reaction R00473 (JHW40_15150, JHW40_18530), as in step 10 of reaction sequence 1.
Step 13: L-Malyl-CoA <=> (S)-Malate. Reaction R10612 (JHW40_16600), as in step 11 of reaction sequence 1.
Step 14: (S)-Malate <=> Oxaloacetate. (S)-Malate + NAD+ <=> Oxaloacetate + NADH + H+ (R00342, EC 1.1.1.37). Catalysed by malate dehydrogenase: mdh (JHW40_16610).

Reaction sequence 13 (genes listed for only part of it)
Step 1: beta-D-Glucose 6-phosphate <=> D-Glucono-1,5-lactone 6-phosphate. Reaction R02736 (zwf), as in step 1 of reaction sequence 5. Alternatively: beta-D-Glucose 6-phosphate + NAD+ <=> D-Glucono-1,5-lactone 6-phosphate + NADH + H+ (R10907, EC 1.1.1.363). Catalysed by glucose-6-phosphate 1-dehydrogenase: zwf.
Step 2: D-Glucono-1,5-lactone 6-phosphate <=> 6-Phospho-D-gluconate. Reaction R02035 (pgl), as in step 2 of reaction sequence 5.
Step 3: 6-Phospho-D-gluconate <=> D-Ribulose 5-phosphate. Reaction R01528 or R10221. No gene is listed for this step.
Step 4: D-Ribulose 5-phosphate <=> D-Xylulose 5-phosphate. Reaction R01529 (JHW40_05215), as in step 13 of reaction sequence 2.
Step 5: From the product of step 3: D-Ribulose 5-phosphate <=> D-Ribose 5-phosphate. Reaction R01056 (rpiA, rpiB), as in step 12 of reaction sequence 2.
Step 6: D-Ribose 5-phosphate + D-Xylulose 5-phosphate <=> Sedoheptulose 7-phosphate + D-Glyceraldehyde 3-phosphate. Reaction R01641 (tkt), as in step 11 of reaction sequence 2.
Step 7: Sedoheptulose 7-phosphate + D-Glyceraldehyde 3-phosphate <=> D-Erythrose 4-phosphate + D-Fructose 6-phosphate. Reaction R08575 (fsa), as in step 9 of reaction sequence 2.
Step 8: D-Erythrose 4-phosphate + D-Xylulose 5-phosphate <=> D-Fructose 6-phosphate + D-Glyceraldehyde 3-phosphate. Reaction R01067 (tkt), as in step 7 of reaction sequence 2.
Step 9: D-Fructose 6-phosphate <=> alpha-D-Glucose 6-phosphate. alpha-D-Glucose 6-phosphate <=> D-Fructose 6-phosphate (R13199, EC 5.3.1.9). Catalysed by glucose-6-phosphate isomerase: pgi (JHW40_17175).
Step 10: alpha-D-Glucose 6-phosphate <=> beta-D-Glucose 6-phosphate (R02739, EC 5.3.1.9). Catalysed by glucose-6-phosphate isomerase: pgi.

Reaction sequence 14 (genes listed for only part of it)
Step 1: Acetyl-CoA <=> Pyruvate. Reaction R01196 or R10866. No gene is listed for this step.
Step 2: Pyruvate <=> Phosphoenolpyruvate. Reaction R00206 (JHW40_13380), as in step 2 of reaction sequence 10.
Step 3: Phosphoenolpyruvate <=> Oxaloacetate. Reaction R00345. No gene is listed for this step.
Alternative to steps 2-3: Pyruvate <=> Oxaloacetate. ATP + Pyruvate + HCO3- <=> ADP + Orthophosphate + Oxaloacetate (R00344, EC 6.4.1.1). Catalysed by pyruvate carboxylase: pyc (JHW40_07145), JHW40_23365.
Step 4: Oxaloacetate <=> (S)-Malate. Reaction R00342 (mdh), as in step 14 of reaction sequence 12.
Step 5: (S)-Malate <=> Fumarate. Reaction R01082 (fumC), as in step 12 of reaction sequence 11.
Step 6: Fumarate <=> Succinate. Reaction R02164 (JHW40_16565, JHW40_16545, sdhC, sdhD), as in step 11 of reaction sequence 11.
Step 7: Succinate <=> Succinyl-CoA. ATP + Succinate + CoA <=> ADP + Orthophosphate + Succinyl-CoA (R00405, EC 6.2.1.5). Catalysed by succinyl-CoA synthetase alpha subunit: sucD (JHW40_01785), JHW40_20660, sucD (JHW40_20670); succinyl-CoA synthetase beta subunit: sucC (JHW40_01780), JHW40_20655, sucC (JHW40_20675).
Step 8: Succinyl-CoA <=> 2-Oxoglutarate. Reaction R01197. No gene is listed for this step.
Step 9: 2-Oxoglutarate <=> Isocitrate. Isocitrate + NADP+ <=> 2-Oxoglutarate + CO2 + NADPH + H+ (R00267, EC 1.1.1.42). Catalysed by isocitrate dehydrogenase: JHW40_16965.
Step 10: Isocitrate <=> cis-Aconitate. Reaction R01900 (acnA), as in step 3 of reaction sequence 12.
Step 11: cis-Aconitate <=> Citrate. Reaction R01325 (acnA), as in step 2 of reaction sequence 12.
Step 12: Citrate <=> (3S)-Citryl-CoA. Reaction R01322. No gene is listed for this step.
Step 13: (3S)-Citryl-CoA <=> Oxaloacetate + Acetyl-CoA. Reaction R00354. No gene is listed for this step.

Reaction sequence 15 (genes listed for only part of it)
Step 1: Glycine <=> L-Serine. 5,10-Methylenetetrahydrofolate + Glycine + H2O <=> Tetrahydrofolate + L-Serine (R00945, EC 2.1.2.1). Catalysed by glycine hydroxymethyltransferase: JHW40_00770, JHW40_16630.
Step 2: L-Serine <=> Hydroxypyruvate. L-Serine + Glyoxylate <=> Hydroxypyruvate + Glycine (R00588, EC 2.6.1.45). Catalysed by alanine-glyoxylate transaminase / serine-glyoxylate transaminase / serine-pyruvate transaminase: JHW40_15345.
Step 3: Hydroxypyruvate <=> D-Glycerate. D-Glycerate + NAD+ <=> Hydroxypyruvate + NADH + H+ (R01388, EC 1.1.1.26, 1.1.1.81). Catalysed by glyoxylate reductase: JHW40_09675; glyoxylate/hydroxypyruvate reductase: JHW40_06685.
Step 4: D-Glycerate <=> 2-Phospho-D-glycerate. D-Glycerate + ATP <=> 2-Phospho-D-glycerate + ADP (R08572, EC 2.7.1.165). Catalysed by glycerate 2-kinase: JHW40_08400, JHW40_18525.
Step 5: 2-Phospho-D-glycerate <=> Phosphoenolpyruvate. 2-Phospho-D-glycerate <=> Phosphoenolpyruvate + H2O (R00658, EC 4.2.1.11). Catalysed by enolase 1/2/3: eno (JHW40_15875).
Step 6: Phosphoenolpyruvate <=> Oxaloacetate. Reaction R00345. No gene is listed for this step.
Step 7: Oxaloacetate <=> (S)-Malate. Reaction R00342 (mdh), as in step 14 of reaction sequence 12.
Step 8: (S)-Malate <=> L-Malyl-CoA. ATP + (S)-Malate + CoA <=> ADP + Orthophosphate + L-Malyl-CoA (R01256, EC 6.2.1.9). Catalysed by malate-CoA ligase subunit alpha: sucD (JHW40_18550); malate-CoA ligase subunit beta: JHW40_18545.

Name of this pathway: Microbial metabolism in diverse environments - Paracoccus alcaliphilus
KEGG pathway palp01120
Class: Pathway map
